E3R09 (sirno/niche_expansion_data): Amino Acid Metabolism
Organism: an organism or community that the file does not name
4 reactions and 3 genes.
The model file names no subsystems; reactions are grouped by the subsystem or pathway that their identifiers have in BiGG, VMH, KEGG or MetaCyc, so a group may be only a fragment of its pathway.

1. L-alanine dehydrogenase (ALAD_L), EC 1.4.1.1
   L-Alanine + H2O + NAD+ -> H+ + NADH + Ammonium + Pyruvate  (cytosol)
   Genes: SEED_fig_6666666_289261_peg_3100

2. Phenylacetate-CoA ligase (indoleacetate) (PACCOAL3)
   ATP + CoA + Indole 3 acetate -> AMP + Diphosphate + S-2-(indol-3-yl)acetyl-CoA  (cytosol)

3. PUTA3, EC 1.2.1.88
   L-Glutamate 5-semialdehyde + H2O + NAD+ -> L-Glutamate + 2 H+ + NADH  (cytosol)
   Genes: SEED_fig_6666666_289261_peg_1224

4. Ornithine transacetylase (ORNTAC), EC 2.3.1.35
   N2-Acetyl-L-ornithine + L-Glutamate <-> N-Acetyl-L-glutamate + Ornithine  (cytosol)
   Genes: SEED_fig_6666666_289261_peg_2148

Genes: SEED_fig_6666666_289261_peg_3100, SEED_fig_6666666_289261_peg_2148, SEED_fig_6666666_289261_peg_1224